A KEGG organism pathway
Organism: Methanoculleus bourgensis MS2 (Prokaryotes > Archaea > Methanobacteriota > Methanoculleus)
Genes are placed on KEGG's reference pathway by orthology. The organism may not use every step.

## Reaction sequence 1 (genes listed for only part of it)
1) Acetyl-CoA <=> Acetoacetyl-CoA. 2 Acetyl-CoA <=> CoA + Acetoacetyl-CoA (R00238, EC 2.3.1.9). Catalysed by acetyl-CoA C-acetyltransferase: BN140_2501.
2) Acetoacetyl-CoA + Acetyl-CoA => (S)-3-Hydroxy-3-methylglutaryl-CoA. (S)-3-Hydroxy-3-methylglutaryl-CoA + CoA <=> Acetyl-CoA + H2O + Acetoacetyl-CoA (R01978, EC 2.3.3.10). Catalysed by hydroxymethylglutaryl-CoA synthase: BN140_2500.
3) (S)-3-Hydroxy-3-methylglutaryl-CoA => (R)-Mevalonate. (R)-Mevalonate + CoA + 2 NADP+ <=> (S)-3-Hydroxy-3-methylglutaryl-CoA + 2 NADPH + 2 H+ (R02082, EC 1.1.1.34). Catalysed by hydroxymethylglutaryl-CoA reductase (NADPH): hmgA (BN140_2503).
4) (R)-Mevalonate => (R)-5-Phosphomevalonate. ATP + (R)-Mevalonate <=> ADP + (R)-5-Phosphomevalonate (R02245, EC 2.7.1.36). Catalysed by mevalonate kinase: mvk (BN140_0576).
5) (R)-5-Phosphomevalonate => trans-Anhydromevalonate 5-phosphate. (R)-5-Phosphomevalonate <=> trans-Anhydromevalonate 5-phosphate + H2O (R12894, EC 4.2.1.182). Catalysed by phosphomecalonate degydratase small subunit: BN140_2051; phosphomecalonate degydratase large subunit: BN140_1346.
6) trans-Anhydromevalonate 5-phosphate => Isopentenyl phosphate. trans-Anhydromevalonate 5-phosphate <=> Isopentenyl phosphate + CO2 (R12895, EC 4.1.1.126). Catalysed by flavin prenyltransferase: ubiX (BN140_1348); anhydromevalonate phosphate decarboxylase: ubiD (BN140_1347).
7) From the product of step 3: (R)-Mevalonate => (R)-Mevalonate 3-phosphate. Reaction R10779. No gene is listed for this step.
8) (R)-Mevalonate 3-phosphate => (R)-Mevalonate 3,5-bisphosphate. Reaction R10780. No gene is listed for this step.
9) (R)-Mevalonate 3,5-bisphosphate => Isopentenyl phosphate. Reaction R10781. No gene is listed for this step.
10) Isopentenyl phosphate => Isopentenyl diphosphate. ATP + Isopentenyl phosphate <=> ADP + Isopentenyl diphosphate (R10093, EC 2.7.4.26). Catalysed by isopentenyl phosphate kinase: BN140_0575.
11) Isopentenyl diphosphate <=> Dimethylallyl diphosphate (R01123, EC 5.3.3.2). Catalysed by isopentenyl-diphosphate Delta-isomerase: fni (BN140_0574).

## Reaction sequence 2
1) Dimethylallyl diphosphate + Isopentenyl diphosphate => Geranyl diphosphate. Dimethylallyl diphosphate + Isopentenyl diphosphate <=> Diphosphate + Geranyl diphosphate (R01658, EC 2.5.1.1). Catalysed by geranylgeranyl diphosphate synthase, type I: BN140_0572.
2) Geranyl diphosphate + Isopentenyl diphosphate => trans,trans-Farnesyl diphosphate. Geranyl diphosphate + Isopentenyl diphosphate <=> Diphosphate + trans,trans-Farnesyl diphosphate (R02003, EC 2.5.1.10). Catalysed by geranylgeranyl diphosphate synthase, type I: BN140_0572.
3) trans,trans-Farnesyl diphosphate + Isopentenyl diphosphate => Geranylgeranyl diphosphate. trans,trans-Farnesyl diphosphate + Isopentenyl diphosphate <=> Diphosphate + Geranylgeranyl diphosphate (R02061, EC 2.5.1.29). Catalysed by geranylgeranyl diphosphate synthase, type I: BN140_0572.

## Further reactions
  trans,trans-Farnesyl diphosphate => di-trans,poly-cis-Undecaprenyl diphosphate. trans,trans-Farnesyl diphosphate + 8 Isopentenyl diphosphate <=> di-trans,poly-cis-Undecaprenyl diphosphate + 8 Diphosphate (R06447, EC 2.5.1.31). Catalysed by undecaprenyl diphosphate synthase: BN140_0602.
  Geranylgeranyl diphosphate => tritrans,heptacis-Undecaprenyl diphosphate. Geranylgeranyl diphosphate + 7 Isopentenyl diphosphate <=> 7 Diphosphate + tritrans,heptacis-Undecaprenyl diphosphate (R09730, EC 2.5.1.89). Catalysed by tritrans,polycis-undecaprenyl-diphosphate synthase [geranylgeranyl-diphosphate specific]: uppS (BN140_0601).

## Compounds on the reference map, across all species
Pyruvate; Acetyl-CoA; D-Glyceraldehyde 3-phosphate; Isopentenyl diphosphate; Dimethylallyl diphosphate; Acetoacetyl-CoA; Geranyl diphosphate; Geranylgeranyl diphosphate; (S)-3-Hydroxy-3-methylglutaryl-CoA; (R)-Mevalonate; trans,trans-Farnesyl diphosphate; (R)-5-Phosphomevalonate; (2E,6E)-Farnesol; (R)-5-Diphosphomevalonate; all-trans-Hexaprenyl diphosphate; cis-1,4-Polyisoprene; 2-trans,6-trans-Farnesal; all-trans-Nonaprenyl diphosphate; all-trans-Octaprenyl diphosphate; all-trans-Heptaprenyl diphosphate; Protein C-terminal S-farnesyl-L-cysteine; di-trans,poly-cis-Undecaprenyl diphosphate; Protein C-terminal S-farnesyl-L-cysteine methyl ester; Phytyl diphosphate; ditrans,polycis-Polyprenyl diphosphate; Polyprenol; 2-C-Methyl-D-erythritol 4-phosphate; 4-(Cytidine 5'-diphospho)-2-C-methyl-D-erythritol; 2-Phospho-4-(cytidine 5'-diphospho)-2-C-methyl-D-erythritol; 1-Deoxy-D-xylulose 5-phosphate; 2-C-Methyl-D-erythritol 2,4-cyclodiphosphate; 1-Hydroxy-2-methyl-2-butenyl 4-diphosphate; Isoprene; 2-cis,6-trans-Farnesyl diphosphate; all-trans-Decaprenyl diphosphate; trans,octacis-Decaprenyl diphosphate; Farnesylcysteine; 2-cis,6-cis-Farnesyl diphosphate; tritrans,heptacis-Undecaprenyl diphosphate; trans,polycis-Polyprenyl diphosphate; S-Farnesyl protein; trans,trans-Farnesyl phosphate; Isopentenyl phosphate; (R)-Mevalonate 3-phosphate; (R)-Mevalonate 3,5-bisphosphate; trans-Anhydromevalonate 5-phosphate

The pathway described above: Terpenoid backbone biosynthesis - Methanoculleus bourgensis MS2
KEGG pathway mbg00900
Class: Metabolism > Metabolism of terpenoids and polyketides

Terpenoids, also known as isoprenoids, are a large class of natural products consisting of isoprene (C5) units. There are two biosynthetic pathways, the mevalonate pathway and the non-mevalonate pathway or the MEP/DOXP pathway, for the terpenoid building blocks: isopentenyl diphosphate (IPP) and dimethylallyl diphosphate (DMAPP). The action of prenyltransferases then generates higher-order building blocks: geranyl diphosphate (GPP), farsenyl diphosphate (FPP), and geranylgeranyl diphosphate (GGPP), which are the precursors of monoterpenoids (C10), sesquiterpenoids (C15), and diterpenoids (C20), respectively. Condensation of these building blocks gives rise to the precursors of sterols (C30) and carotenoids (C40). The MEP/DOXP pathway is absent in higher animals and fungi, but in green plants the MEP/DOXP and mevalonate pathways co-exist in separate cellular compartments. The MEP/DOXP pathway, operating in the plastids, is responsible for the formation of essential oil monoterpenes and linalyl acetate, some sesquiterpenes, diterpenes, and carotenoids and phytol. The mevalonate pathway, operating in the cytosol, gives rise to triterpenes, sterols, and most sesquiterpenes.

## Modules complete in this genome
  C10-C20 isoprenoid biosynthesis, bacteria (M00364)
  C10-C20 isoprenoid biosynthesis, archaea (M00365)
  C5 isoprenoid biosynthesis, mevalonate pathway, archaea (M00849)

## Related pathways
  Glycolysis / Gluconeogenesis; Ubiquinone and other terpenoid-quinone biosynthesis; Cysteine and methionine metabolism
